# RNA degradation - Stenotrophomonas maltophilia D457
KEGG pathway smz03018
Organism: Stenotrophomonas maltophilia D457 (Prokaryotes > Bacteria > other Gammaproteobacteria > Stenotrophomonas)
Derived from the reference map by orthology, which does not show that the pathway is active here.
Class: Genetic Information Processing > Folding, sorting and degradation

Genes:
- nudH (SMD_3892): Adenosine (5')-pentaphospho-(5'')-adenosine pyrophosphohydrolase [K08311; EC 3.6.1.-]
- rnE (SMD_2823): Ribonuclease E [K08300; EC 3.1.26.12]
- rhlB (SMD_3855): ATP-dependent RNA helicase RhlB [K03732; EC 5.6.2.7]
- eno (SMD_1655): Enolase [K01689; EC 4.2.1.11]
- pnp (SMD_2958): Polyribonucleotide nucleotidyltransferase [K00962; EC 2.7.7.8]
- rhlE (SMD_0517): ATP-dependent RNA helicase RhlE [K11927; EC 5.6.2.7]
- rnr (SMD_1367): 3'-to-5' exoribonuclease RNase R [K12573; EC 3.1.13.1]
- deaD (SMD_1296): Cold-shock DEAD-box protein A [K05592; EC 5.6.2.7]
- recQ (SMD_3255): ATP-dependent DNA helicase RecQ [K03654; EC 5.6.2.4]
- rho (SMD_3859): Transcription termination factor Rho [K03628]
- dnaK (SMD_1794): Chaperone protein DnaK [K04043]
- groEL (SMD_3813): Heat shock protein 60 family chaperone GroEL [K04077; EC 5.6.1.7]
- hfq (SMD_1673): RNA-binding protein Hfq [K03666]
- ppk (SMD_0850): Polyphosphate kinase [K00937; EC 2.7.4.1]
- SMD_0747: Transcriptional regulator [K22468; EC 2.7.4.34]
- pcnB (SMD_1714): Poly(A) polymerase [K00970; EC 2.7.7.19]
